# Lipopolysaccharide biosynthesis - Alteromonas sp. D210916BOD_24
KEGG pathway altd00540
Organism: Alteromonas sp. D210916BOD_24 (Prokaryotes > Bacteria > other Gammaproteobacteria > Alteromonas)
Derived from the reference map by orthology, which does not show that the pathway is active here.
Only part of this genome's gene assignments is listed here.
Class: Metabolism > Glycan biosynthesis and metabolism

KDO2-lipid A biosynthesis, Raetz pathway, LpxL-LpxM type (module M00060, partly present)
(1) UDP-N-acetyl-alpha-D-glucosamine => UDP-3-O-(3-hydroxytetradecanoyl)-N-acetylglucosamine. (3R)-3-Hydroxytetradecanoyl-[acyl-carrier protein] + UDP-N-acetyl-alpha-D-glucosamine <=> Acyl-carrier protein + UDP-3-O-(3-hydroxytetradecanoyl)-N-acetylglucosamine (R04567, EC 2.3.1.129). Catalysed by UDP-N-acetylglucosamine acyltransferase: lpxA (D210916_23630).
(2) UDP-3-O-(3-hydroxytetradecanoyl)-N-acetylglucosamine => UDP-3-O-(3-hydroxytetradecanoyl)-D-glucosamine. UDP-3-O-(3-hydroxytetradecanoyl)-N-acetylglucosamine + H2O <=> UDP-3-O-(3-hydroxytetradecanoyl)-D-glucosamine + Acetate (R04587, EC 3.5.1.108). Catalysed by UDP-3-O-[3-hydroxymyristoyl] N-acetylglucosamine deacetylase: lpxC (D210916_06470).
(3) UDP-3-O-(3-hydroxytetradecanoyl)-D-glucosamine => UDP-2,3-bis(3-hydroxytetradecanoyl)glucosamine. UDP-3-O-(3-hydroxytetradecanoyl)-D-glucosamine + (3R)-3-Hydroxytetradecanoyl-[acyl-carrier protein] <=> UDP-2,3-bis(3-hydroxytetradecanoyl)glucosamine + Acyl-carrier protein (R04550, EC 2.3.1.191). Catalysed by UDP-3-O-[3-hydroxymyristoyl] glucosamine N-acyltransferase: lpxD (D210916_09260).
(4) UDP-2,3-bis(3-hydroxytetradecanoyl)glucosamine => Lipid X. UDP-2,3-bis(3-hydroxytetradecanoyl)glucosamine + H2O <=> UMP + Lipid X (R04549, EC 3.6.1.54). Catalysed by UDP-2,3-diacylglucosamine hydrolase: lpxH (D210916_10690).
(5) UDP-2,3-bis(3-hydroxytetradecanoyl)glucosamine + Lipid X => Lipid A disaccharide. UDP-2,3-bis(3-hydroxytetradecanoyl)glucosamine + Lipid X <=> UDP + Lipid A disaccharide (R04606, EC 2.4.1.182). Catalysed by lipid-A-disaccharide synthase: lpxB (D210916_23620).
(6) Lipid A disaccharide => 2,3,2'3'-Tetrakis(3-hydroxytetradecanoyl)-D-glucosaminyl-1,6-beta-D-glucosamine 1,4'-bisphosphate. ATP + Lipid A disaccharide <=> ADP + 2,3,2'3'-Tetrakis(3-hydroxytetradecanoyl)-D-glucosaminyl-1,6-beta-D-glucosamine 1,4'-bisphosphate (R04657, EC 2.7.1.130). Catalysed by tetraacyldisaccharide 4'-kinase: lpxK (D210916_14050).
(7) 2,3,2'3'-Tetrakis(3-hydroxytetradecanoyl)-D-glucosaminyl-1,6-beta-D-glucosamine 1,4'-bisphosphate => 3-Deoxy-D-manno-octulosonyl-lipid IV(A). 2,3,2'3'-Tetrakis(3-hydroxytetradecanoyl)-D-glucosaminyl-1,6-beta-D-glucosamine 1,4'-bisphosphate + CMP-3-deoxy-D-manno-octulosonate <=> 3-Deoxy-D-manno-octulosonyl-lipid IV(A) + CMP (R04658, EC 2.4.99.12). Catalysed by 3-deoxy-D-manno-octulosonic-acid transferase: waaA (D210916_00190).
(8) 3-Deoxy-D-manno-octulosonyl-lipid IV(A) => KDO2-lipid IVA. 3-Deoxy-D-manno-octulosonyl-lipid IV(A) + CMP-3-deoxy-D-manno-octulosonate <=> KDO2-lipid IVA + CMP (R05074, EC 2.4.99.13). Catalysed by 3-deoxy-D-manno-octulosonic-acid transferase: waaA.
(9) KDO2-lipid IVA => Lauroyl-KDO2-lipid IV(A). Reaction R05146.
(10) Lauroyl-KDO2-lipid IV(A) => KDO2-lipid A. Reaction R05075.

Further reactions
3-Deoxy-D-manno-octulosonyl-lipid IV(A) => 4-O-Phospho-alpha-Kdo-(2->6)-lipid IVA. 3-Deoxy-D-manno-octulosonyl-lipid IV(A) + ATP <=> 4-O-Phospho-alpha-Kdo-(2->6)-lipid IVA + ADP (R09767, EC 2.7.1.166). Catalysed by 3-deoxy-D-manno-octulosonic acid kinase: D210916_33230.
KDO2-lipid IVA => (9Z)-Hexadec-9-enoyl-KDO2-lipid IV(A). Hexadecenoyl-[acyl-carrier protein] + KDO2-lipid IVA <=> (9Z)-Hexadec-9-enoyl-KDO2-lipid IV(A) + Acyl-carrier protein (R10906, EC 2.3.1.242). Catalysed by KDO2-lipid IV(A) palmitoleoyltransferase: lpxP (D210916_07740).
3-Deoxy-D-manno-octulosonyl-lipid IV(A) + CMP-3-deoxy-D-manno-octulosonate <=> Di[3-deoxy-D-manno-octulosonyl]-lipid IV(A) + CMP (R06285, EC 2.4.99.13). Catalysed by 3-deoxy-D-manno-octulosonic-acid transferase: waaA.
